blankName (QuantitativeBiology/ai-hackathon-humangem): Tryptophan metabolism
Organism: Homo sapiens
17 reactions and 21 genes.

reaction | equation | compartment | EC | gene rule | PMID
MAR03164: (S)-3-hydroxybutanoyl-CoA hydro-lyase | crotonyl-CoA + H2O -> (S)-3-hydroxybutyryl-CoA | mitochondria | 4.2.1.17 | ECHS1 | 1735445, 8012501, 8188243, 13295248
MAR03166: (S)-3-Hydroxybutanoyl-CoA:NAD+ oxidoreductase | (S)-3-hydroxybutyryl-CoA + NAD+ -> acetoacetyl-CoA + H+ + NADH | mitochondria | 1.1.1.35, 1.1.1.211 | HSD17B10 and HADHA and HADH | 10231530, 10329704, 1651711, 1735445, 6773478, 7150615, 8188243, 8687463, 9553139, 8687463, 10231530
MAR03885: acetyl-CoA:acetyl-CoA C-acetyltransferase | acetoacetyl-CoA + CoA <-> 2 acetyl-CoA | mitochondria | 2.3.1.9 | ACAT1 | 10064897, 10806397, 1121274, 11330060, 15733928, 1679347, 16927236, 17236799, 1735445, 1979337, 3194209, 6131897, 6378901, 7911016, 8241273, 3709573
MAR04250 | 2-amino-3-carboxymuconate semialdehyde -> H+ + H2O + quinolinate | cytosol | - | - | -
MAR08091 | 3-hydroxy-L-kynurenine + H+ -> 3-hydroxykynurenamine + CO2 | cytosol | 4.1.1.28 | DDC | -
MAR08092: 3-Hydroxykynurenamine:oxygen oxidoreductase(deaminating)(flavin-containing) | 3-hydroxykynurenamine + O2 -> 4,8-dihydroxyquinoline + H+ + H2O2 + NH3 | cytosol | 1.4.3.4 | MAOB or MAOA | -
MAR08563: Indole-3-acetaldehyde:NAD+ oxidoreductase | H2O + indole-3-acetaldehyde + NAD+ -> 2 H+ + indoleacetate + NADH | mitochondria | 1.2.1.4, 1.2.1.5 | ALDH2 or ALDH1B1 or ALDH7A1 | -
MAR08566 | H+ + melatonin + NADPH + O2 -> 6-hydroxymelatonin + H2O + NADP+ | cytosol | 1.14.14.1 | CYP1B1 or CYP1A1 or CYP1A2 or CYP2C19 | -
MAR03119 | H2O + melatonin <-> 6-hydroxymelatonin + 2 H+ | cytosol | 3.4.21.59 | - | 12044950
MAR02765: Kynurenine-Oxoglutarate Transaminase | AKG + kynurenine -> glutamate + H2O + 4-hydroxy-2-quinolinecarboxylic acid | mitochondria | 2.6.1.7 | AADAT or KYAT3 | 10756023
MAR03048: Kynurenine-Oxoglutarate Transaminase | AKG + 3-hydroxy-L-kynurenine <-> glutamate + H2O + xanthurenate | mitochondria | 2.6.1.7 | AADAT | 10559215, 8908429
MAR02858: Alcohol Dehydrogenase | NADP+ + 5-hydroxytryptophol <-> H+ + NADPH + 5-hydroxyindoleacetaldehyde | mitochondria | 1.1.1.1 | ADHFE1 | 10336614
MAR00051: 5-Hydroxyindoleacetaldehyde:NAD+ Oxidoreductase, Mitochondrial | H2O + NAD+ + 5-hydroxyindoleacetaldehyde -> 2 H+ + NADH + 5-hydroxyindoleacetate | mitochondria | 1.5.1.12 | ALDH2 or ALDH1B1 | 11306106
MAR03120 | 4 H+ + 3 melatonin + 4 O2- -> 3 formyl-N-acetyl-5-methoxykynurenamine + 2 H2O | cytosol | 2.5.1.18 | - | 12044950
MAR03124: Glutathione Transferase | GSH + 3-hydroxykynurenine-O-beta-D-glucoside <-> H2O + glutathionyl-3-hydroxykynurenine glucoside | mitochondria | 2.5.1.18 | MGST1 or GSTZ1 or GSTK1 | 10409626
MAR03168 | H2O + melatonin <-> H+ + melatonin radical | cytosol | 3.4.15.1 | - | 12044950
MAR03255 | melatonin radical -> cyclic-3-hydroxymelatonin + H+ | cytosol | - | - | 12044950